Alternate Carbon Metabolism in Streptococcus mitis B6
Subsystem of EMBL GEMs Streptococcus mitis B6, a genome-scale metabolic model of Streptococcus mitis B6. It holds 55 reactions and 41 genes.
The model file names no subsystems; reactions are grouped by the subsystem or pathway that their identifiers have in BiGG, VMH, KEGG or MetaCyc, so a group may be only a fragment of its pathway.

- 5-Dehydro-D-gluconate + H+ + Nicotinamide adenine dinucleotide phosphate - reduced <-> D-Gluconate + Nicotinamide adenine dinucleotide phosphate in the cytosol. 5-dehydro-D-gluconate reductase (EC 1.1.1.69), encoded by YP_003445961.1.
- N-Acetylneuraminate -> N-Acetyl-D-mannosamine + Pyruvate in the cytosol. N-Acetylneuraminate lyase (EC 4.1.3.3), encoded by YP_003445725.1 or YP_003445909.1.
- N-Acetyl-D-mannosamine + ATP -> N-Acetyl-D-mannosamine 6-phosphate + ADP + H+ in the cytosol. N-acetyl-D-mannosamine kinase (EC 2.7.1.60), encoded by YP_003445831.1.
- N-Acetyl-D-mannosamine 6-phosphate <-> N-Acetyl-D-glucosamine 6-phosphate in the cytosol. N-acetylmannosamine 6-phosphate epimerase (EC 5.1.3.9), encoded by YP_003445719.1.
- N-Acetyl-D-glucosamine 6-phosphate + H2O -> Acetate + D-Glucosamine 6-phosphate in the cytosol. N-acetylglucosamine-6-phosphate deacetylase (EC 3.5.1.25), encoded by YP_003445355.1.
- D-Glucosamine 6-phosphate + H2O -> D-Fructose 6-phosphate + Ammonium in the cytosol. Glucosamine-6-phosphate deaminase (EC 3.5.99.6), encoded by YP_003445255.1 or YP_003445829.1.
- D-Fructose 6-phosphate + H2O -> D-Fructose + Phosphate in the cytosol. D-fructose 6-phosphate phosphatase, encoded by YP_003446477.1.
- ATP + D-Fructose -> ADP + D-Fructose 6-phosphate + H+ in the cytosol. Hexokinase (D-fructose:ATP) (EC 2.7.1.4), encoded by YP_003446716.1 or YP_003447093.1.
- D-Mannose 6-phosphate <-> D-Fructose 6-phosphate in the cytosol. Mannose-6-phosphate isomerase (EC 5.3.1.8), encoded by YP_003446529.1.
- D Arabinose <-> D-Ribulose in the cytosol. L-fucose isomerase (EC 5.3.1.3), encoded by YP_003445322.1.
- L-ascorbate-6-phosphate + H2O -> 3-keto-L-gulonate-6-phosphate + H+ in the cytosol. L-ascorbate 6-phosphate lactonase (EC 3.1.1.-), encoded by YP_003445379.1.
- 3-keto-L-gulonate-6-phosphate + H+ -> CO2 + L-Xylulose 5-phosphate in the cytosol. 3-keto-L-gulonate 6-phosphate decarboxylase (EC 4.1.1.85), encoded by YP_003445375.1.
- L-Xylulose 5-phosphate -> L-Ribulose 5-phosphate in the cytosol. L-xylulose 5-phosphate 3-epimerase (EC 5.1.3.22), encoded by YP_003445376.1 or YP_003445377.1.
- L-Ribulose 5-phosphate <-> D-Xylulose 5-phosphate in the cytosol. L-ribulose-phosphate 4-epimerase (EC 5.1.3.4), encoded by YP_003445377.1.
- Butanoyl-CoA + Flavin adenine dinucleotide oxidized + H2O + Nicotinamide adenine dinucleotide -> Acetoacetyl-CoA + Flavin adenine dinucleotide reduced + H+ + Nicotinamide adenine dinucleotide - reduced in the cytosol. Fatty acid oxidation (Butanoyl-CoA ), no gene assigned.
- H2O + Sucrose 6-phosphate -> D-Fructose + D-Glucose 6-phosphate in the cytosol. Beta-fructofuranosidase (EC 3.2.1.26), encoded by YP_003446718.1.
- D-Glucose 1-phosphate <-> D-Glucose 6-phosphate in the cytosol. Phosphoglucomutase (EC 5.4.2.5), encoded by YP_003445348.1 or YP_003446652.1.
- ATP + D-Fructose 1-phosphate -> ADP + D-Fructose 1,6-bisphosphate + H+ in the cytosol. Fructose-1-phosphate kinase (EC 2.7.1.56), encoded by YP_003446466.1.
- H2O + Melibiose -> D-Galactose + D-Glucose in the cytosol. A-galactosidase (melibiose) (EC 3.2.1.22), no gene assigned.
- ATP + D-Galactose <-> ADP + Alpha-D-Galactose 1-phosphate + H+ in the cytosol. Galactokinase (EC 2.7.1.6), encoded by YP_003445638.1.
- Alpha-D-Galactose 1-phosphate + UDPglucose <-> D-Glucose 1-phosphate + UDPgalactose in the cytosol. UDPglucose--hexose-1-phosphate uridylyltransferase (EC 2.7.7.12), no gene assigned.
- Maltopentaose + Phosphate <-> D-Glucose 1-phosphate + Maltotetraose in the cytosol. Maltodextrin phosphorylase (maltopentaose) (EC 2.4.1.1), encoded by YP_003445306.1.
- Maltohexaose + Phosphate <-> D-Glucose 1-phosphate + Maltopentaose in the cytosol. Maltodextrin phosphorylase (maltohexaose) (EC 2.4.1.1), encoded by YP_003445306.1.
- Maltoheptaose + Phosphate <-> D-Glucose 1-phosphate + Maltohexaose in the cytosol. Maltodextrin phosphorylase (maltoheptaose) (EC 2.4.1.1), encoded by YP_003445306.1.
- Maltose + Maltohexaose -> D-Glucose + Maltoheptaose in the cytosol. Amylomaltase (maltohexaose) (EC 2.4.1.25), encoded by YP_003445305.1.
- H2O + Maltoheptaose -> D-Glucose + Maltohexaose in the cytosol. Maltodextrin glucosidase (maltoheptaose) (EC 3.2.1.20), encoded by YP_003446216.1 or YP_003446860.1.
- H2O + Maltohexaose -> D-Glucose + Maltopentaose in the cytosol. Maltodextrin glucosidase (maltohexaose) (EC 3.2.1.20), encoded by YP_003446216.1 or YP_003446860.1.
- Maltose + Maltopentaose -> D-Glucose + Maltohexaose in the cytosol. Amylomaltase (maltopentaose) (EC 2.4.1.25), encoded by YP_003445305.1.
- H2O + Maltopentaose -> D-Glucose + Maltotetraose in the cytosol. Maltodextrin glucosidase (maltopentaose) (EC 3.2.1.74), encoded by YP_003446216.1 or YP_003446860.1.
- Maltose + Maltotetraose -> D-Glucose + Maltopentaose in the cytosol. Amylomaltase (maltotetraose) (EC 2.4.1.25), encoded by YP_003445305.1.
- H2O + Maltotetraose -> D-Glucose + Maltotriose in the cytosol. Maltodextrin glucosidase (maltotetraose), encoded by YP_003446216.1 or YP_003446860.1.
- Maltose + Maltotriose -> D-Glucose + Maltotetraose in the cytosol. Amylomaltase (maltotriose) (EC 2.4.1.25), encoded by YP_003445305.1.
- H2O + Maltotriose -> D-Glucose + Maltose in the cytosol. Maltodextrin glucosidase (maltotriose) (EC 3.2.1.20), encoded by YP_003446216.1 or YP_003446860.1.
- UDPglucose <-> UDPgalactose in the cytosol. UDPglucose 4-epimerase (EC 5.1.3.2), encoded by YP_003445480.1 or YP_003445785.1.
- Glycolate + Ubiquinone-8 -> Glyoxylate + Ubiquinol-8 in the cytosol. Glycolate oxidase, no gene assigned.
- Myo-Inositol + Nicotinamide adenine dinucleotide phosphate <-> H+ + Nicotinamide adenine dinucleotide phosphate - reduced + 2-Inosose in the cytosol. Ketoinositol reductase, encoded by YP_003445912.1.
- 2-Oxobutanoate + Coenzyme A -> Formate + Propanoyl-CoA in the cytosol. 2-Oxobutanoate formate lyase (EC 2.3.1.54), encoded by YP_003445444.1 and YP_003446915.1.
- Phosphate + Propanoyl-CoA -> Coenzyme A + Propanoyl phosphate in the cytosol. Phosphate acetyltransferase (EC 2.3.1.8), encoded by YP_003446290.1.
- ADP + Propanoyl phosphate <-> ATP + Propionate (n-C3:0) in the cytosol. Propionate kinase (EC 2.7.2.15), encoded by YP_003445367.1.
- ATP + Coenzyme A + Propionate (n-C3:0) -> ADP + Phosphate + Propanoyl-CoA in the cytosol. Acetate-CoA ligase (ADP-forming) (EC 6.2.1.13), no gene assigned.
- ATP + D-Tagatose 6-phosphate -> ADP + H+ + D-Tagatose 1,6-biphosphate in the cytosol. Phosphofructokinase (EC 2.7.1.56), encoded by YP_003446116.1 or YP_003446140.1.
- D-Tagatose 1,6-biphosphate <-> Dihydroxyacetone phosphate + Glyceraldehyde 3-phosphate in the cytosol. Tagatose-bisphosphate aldolase (EC 4.1.2.40), encoded by YP_003446141.1.
- D-Mannose 1-phosphate <-> D-Mannose 6-phosphate in the cytosol. Phosphomannomutase (EC 5.4.2.8), encoded by YP_003446284.1.
- H2O + D-Mannose 6-phosphate -> D-Mannose + Phosphate in the cytosol. Mannose 6-phosphate phosphatase, encoded by YP_003445837.1 or YP_003446477.1.
- ATP + D-Mannose -> ADP + H+ + D-Mannose 6-phosphate in the cytosol. Hexokinase (D-mannose:ATP) (EC 2.7.1.7), no gene assigned.
- Alpha-D-Ribose 1-phosphate <-> Alpha-D-Ribose 5-phosphate in the cytosol. Phosphopentomutase (EC 5.4.2, 5.4.2.2, 5.4.2.7), encoded by YP_003445990.1.
- H2O + Alpha-D-Ribose 5-phosphate -> Phosphate + D-Ribose in the cytosol. Ribose 5-phosphate phosphatase, encoded by YP_003446477.1.
- ATP + D-Ribose -> ADP + H+ + Alpha-D-Ribose 5-phosphate in the cytosol. Ribokinase (EC 2.7.1.15), no gene assigned.
- 2-Deoxy-D-ribose 1-phosphate <-> 2-Deoxy-D-ribose 5-phosphate in the cytosol. Phosphopentomutase 2 (deoxyribose) (EC 5.4.2.7), encoded by YP_003445990.1.
- 2-Deoxy-D-ribose 5-phosphate -> Acetaldehyde + Glyceraldehyde 3-phosphate in the cytosol. Deoxyribose-phosphate aldolase (EC 4.1.2.4), encoded by YP_003446005.1.
- H2O + Sucrose -> D-Fructose + D-Glucose in the cytosol. Sucrose hydrolyzing enzyme (EC 3.2.1.48), encoded by YP_003446718.1 or YP_003446860.1.
- H2O + Alpha,alpha'-Trehalose 6-phosphate -> D-Glucose 6-phosphate + D-Glucose in the cytosol. Trehalose-6-phosphate hydrolase (EC 3.2.1.93), encoded by YP_003446860.1.
- Glycerol 3-phosphate + H2O -> Glycerol + Phosphate in the cytosol. Glycerol-3-phosphatase (EC 3.1.3.21), encoded by YP_003446477.1.
- Glycerol + Nicotinamide adenine dinucleotide -> Dihydroxyacetone + H+ + Nicotinamide adenine dinucleotide - reduced in the cytosol. Glycerol dehydrogenase (EC 1.1.1.6), no gene assigned.
- ATP + Glycerol -> ADP + Glycerol 3-phosphate + H+ in the cytosol. Glycerol kinase (EC 2.7.1.30), encoded by YP_003447131.1.

Genes: YP_003445961.1, YP_003445725.1, YP_003445909.1, YP_003445355.1, YP_003445305.1, YP_003445719.1, YP_003445831.1, YP_003445322.1, YP_003445379.1, YP_003446005.1, YP_003446477.1, YP_003446718.1, YP_003446466.1, YP_003445255.1, YP_003445829.1, YP_003445638.1, YP_003447131.1, YP_003446716.1, YP_003447093.1, YP_003445912.1, YP_003445375.1, YP_003446529.1, YP_003446216.1, YP_003446860.1, YP_003445306.1, YP_003445837.1, YP_003445444.1, YP_003446915.1, YP_003446116.1, YP_003446140.1, YP_003445348.1, YP_003446652.1, YP_003446284.1, YP_003445367.1, YP_003445990.1, YP_003446290.1, YP_003445377.1, YP_003446141.1, YP_003445480.1, YP_003445785.1, YP_003445376.1